# Cardiolipin Biosynthesis CL(10:0/i-18:0/18:2(9Z,11Z)/18:2(9Z,11Z)) (SMP0182062, PW183754)

Organism: Homo sapiens
Category: Metabolite Pathway / Metabolic

## Description
Cardiolipin (CL) is an important component of the inner mitochondrial membrane where it constitutes about 20% of the total lipid composition. It is essential for the optimal function of numerous enzymes that are involved in mitochondrial energy metabolism (Wikipedia). Cardiolipin biosynthesis occurs mainly in the mitochondria, but there also exists an alternative synthesis route for CDP-diacylglycerol that takes place in the endoplasmic reticulum. This second route may supplement this pathway. All membrane-localized enzymes are coloured dark green in the image. First, dihydroxyacetone phosphate (or glycerone phosphate) from glycolysis is used by the cytosolic enzyme glycerol-3-phosphate dehydrogenase [NAD(+)] to synthesize sn-glycerol 3-phosphate. Second, the mitochondrial outer membrane enzyme glycerol-3-phosphate acyltransferase esterifies an acyl-group to the sn-1 position of sn-glycerol 3-phosphate to form 1-acyl-sn-glycerol 3-phosphate (lysophosphatidic acid or LPA). Third, the enzyme 1-acyl-sn-glycerol-3-phosphate acyltransferase converts LPA into phosphatidic acid (PA or 1,2-diacyl-sn-glycerol 3-phosphate) by esterifying an acyl-group to the sn-2 position of the glycerol backbone. PA is then transferred to the inner mitochondrial membrane to continue cardiolipin synthesis. Fourth, magnesium-dependent phosphatidate cytidylyltransferase catalyzes the conversion of PA into CDP-diacylglycerol. Fifth, CDP-diacylglycerol--glycerol-3-phosphate 3-phosphatidyltransferase synthesizes phosphatidylglycerophosphate (PGP). Sixth, phosphatidylglycerophosphatase and protein-tyrosine phosphatase dephosphorylates PGP to form phosphatidylglycerol (PG). Last, cardiolipin synthase catalyzes the synthesis of cardiolipin by transferring a phosphatidyl group from a second CDP-diacylglycerol to PG. It requires a divalent metal cation cofactor.

## Proteins
Glycerol-3-phosphate dehydrogenase [NAD(+)], cytoplasmic (GPD1, P21695); 1-Acyl-sn-glycerol-3-phosphate acyltransferase epsilon (AGPAT5, Q9NUQ2); Phosphatidate cytidylyltransferase 2 (CDS2, O95674); CDP-diacylglycerol--glycerol-3-phosphate 3-phosphatidyltransferase, mitochondrial (PGS1, Q32NB8); Phosphatidylglycerophosphatase and protein-tyrosine phosphatase 1 (PTPMT1, Q8WUK0); Cardiolipin synthase (CRLS1, Q9UJA2); Glycerol-3-phosphate acyltransferase

## Genes in the diagram
GPAM

## Metabolites
CDP-DG(18:2(9Z,11Z)/18:2(9Z,11Z)); Coenzyme A; Cytidine monophosphate; Cytidine triphosphate; Decanoyl-CoA; Dihydroxyacetone phosphate; Glycerol 3-phosphate; Hydrogen Ion; Isooctadecanoyl-CoA; LysoPA(10:0/0:0); NAD; NADH; PA(10:0/i-18:0); PG(16:0/16:0); Phosphate; Pyrophosphate; Water

## Reactions among these elements
1. Dihydroxyacetone phosphate + NADH => Glycerol 3-phosphate + NAD; catalysed by Glycerol-3-phosphate dehydrogenase [NAD(+)], cytoplasmic (GPD1)
2. Decanoyl-CoA + Glycerol 3-phosphate => Coenzyme A + LysoPA(10:0/0:0); catalysed by Glycerol-3-phosphate acyltransferase (GPAM), glycerol-3-phosphate acyltransferase
3. LysoPA(10:0/0:0) + Isooctadecanoyl-CoA => Coenzyme A + PA(10:0/i-18:0); catalysed by 1-Acyl-sn-glycerol-3-phosphate acyltransferase epsilon

## References
PMID 16678169, PMID 21173190, PMID 22409430, PMID 18238778, PMID 16460752, PMID 24549054, PMID 7772607, PMID 14702039, PMID 17974005